# Cardiolipin Biosynthesis CL(a-15:0/i-17:0/22:0/24:0) (SMP0521091)

Organism: Mus musculus
Category: Metabolite Pathway / Metabolic

## Description
Cardiolipin (CL) is an important component of the inner mitochondrial membrane where it constitutes about 20% of the total lipid composition. It is essential for the optimal function of numerous enzymes that are involved in mitochondrial energy metabolism (Wikipedia). Cardiolipin biosynthesis occurs mainly in the mitochondria, but there also exists an alternative synthesis route for CDP-diacylglycerol that takes place in the endoplasmic reticulum. This second route may supplement this pathway. All membrane-localized enzymes are coloured dark green in the image. First, dihydroxyacetone phosphate (or glycerone phosphate) from glycolysis is used by the cytosolic enzyme glycerol-3-phosphate dehydrogenase [NAD(+)] to synthesize sn-glycerol 3-phosphate. Second, the mitochondrial outer membrane enzyme glycerol-3-phosphate acyltransferase esterifies an acyl-group to the sn-1 position of sn-glycerol 3-phosphate to form 1-acyl-sn-glycerol 3-phosphate (lysophosphatidic acid or LPA). Third, the enzyme 1-acyl-sn-glycerol-3-phosphate acyltransferase converts LPA into phosphatidic acid (PA or 1,2-diacyl-sn-glycerol 3-phosphate) by esterifying an acyl-group to the sn-2 position of the glycerol backbone. PA is then transferred to the inner mitochondrial membrane to continue cardiolipin synthesis. Fourth, magnesium-dependent phosphatidate cytidylyltransferase catalyzes the conversion of PA into CDP-diacylglycerol. Fifth, CDP-diacylglycerol--glycerol-3-phosphate 3-phosphatidyltransferase synthesizes phosphatidylglycerophosphate (PGP). Sixth, phosphatidylglycerophosphatase and protein-tyrosine phosphatase dephosphorylates PGP to form phosphatidylglycerol (PG). Last, cardiolipin synthase catalyzes the synthesis of cardiolipin by transferring a phosphatidyl group from a second CDP-diacylglycerol to PG. It requires a divalent metal cation cofactor.

## Proteins
Glycerol-3-phosphate dehydrogenase [NAD(+)], cytoplasmic (Gpd1, P13707); Glycerol-3-phosphate dehydrogenase [NAD(+)], cytoplasmic (Gpd1, Q5DTS5); 1-Acyl-sn-glycerol-3-phosphate acyltransferase epsilon (Agpat5, Q9D1E8); 1-acyl-sn-glycerol-3-phosphate acyltransferase epsilon (Agpat5, Q8CGN6); Phosphatidate cytidylyltransferase 2 (Cds2, Q99L43); Phosphatidate cytidylyltransferase 2 (Cds2, Q6NSU1); CDP-diacylglycerol--glycerol-3-phosphate 3-phosphatidyltransferase, mitochondrial (Pgs1, Q8BHF7); CDP-diacylglycerol--glycerol-3-phosphate 3-phosphatidyltransferase, mitochondrial (Pgs1, Q8R4R7); Phosphatidylglycerophosphatase and protein-tyrosine phosphatase 1 (Ptpmt1, Q66GT5); Phosphatidylglycerophosphatase and protein-tyrosine phosphatase 1 (Ptpmt1, Q9D622); Glycerol-3-phosphate acyltransferase; Cardiolipin synthase

## Genes in the diagram
Gpam, Crls1

## Metabolites
Anteisopentadecanoyl-CoA; CDP-DG(22:0/24:0); CDP-DG(a-15:0/i-17:0); Coenzyme A; Cytidine monophosphate; Cytidine triphosphate; Dihydroxyacetone phosphate; Glycerol 3-phosphate; Hydrogen Ion; Isoheptadecanoyl-CoA; NAD; NADH; PG(16:0/16:0); Phosphate; Pyrophosphate; Water

## Reactions among these elements
1. Dihydroxyacetone phosphate + NADH => Glycerol 3-phosphate + NAD; catalyst: Glycerol-3-phosphate dehydrogenase [NAD(+)], cytoplasmic (Gpd1)

## References
PMID 3027100, PMID 3755721, PMID 3015943, PMID 1721057, PMID 16682971, PMID 16141072